E3R18 (sirno/niche_expansion_data): Cofactor and Prosthetic Group Biosynthesis
Organism: an organism or community that the file does not name
138 reactions and 111 genes.
The model file names no subsystems; reactions are grouped by the subsystem or pathway that their identifiers have in BiGG, VMH, KEGG or MetaCyc, so a group may be only a fragment of its pathway.

1. 4-amino-4-deoxychorismate synthase (ADCS), EC 2.6.1.85
   Chorismate + L-Glutamine => 4-amino-4-deoxychorismate + L-Glutamate  (cytosol)
   Genes: SEED_fig_6666666_289138_peg_1021 or SEED_fig_6666666_289138_peg_4063 or (SEED_fig_6666666_289138_peg_1021 and SEED_fig_6666666_289138_peg_4063)

2. 4-aminobenzoate synthase (ADCL), EC 4.1.3.38
   4-amino-4-deoxychorismate => 4-Aminobenzoate + H+ + Pyruvate  (cytosol)
   Genes: SEED_fig_6666666_289138_peg_3584

3. Dihydropteroate synthase (DHPS2), EC 2.5.1.15
   4-Aminobenzoate + 6-hydroxymethyl-dihydropterin pyrophosphate => Dihydropteroate + Diphosphate  (cytosol)
   Genes: SEED_fig_6666666_289138_peg_1363

4. Dihydrofolate synthase (DHFS), EC 6.3.2.17
   ATP + Dihydropteroate + L-Glutamate => ADP + 7,8-Dihydrofolate + H+ + Phosphate  (cytosol)
   Genes: SEED_fig_6666666_289138_peg_1363 or SEED_fig_6666666_289138_peg_3049

5. Dihydrofolate reductase (DHFR), EC 1.5.1.3
   7,8-Dihydrofolate + H+ + NADPH <=> NADP+ + 5,6,7,8-Tetrahydrofolate  (cytosol)
   Genes: SEED_fig_6666666_289138_peg_1957

6. 1-deoxy-D-xylulose 5-phosphate synthase (DXPS), EC 2.2.1.7
   Glyceraldehyde 3-phosphate + H+ + Pyruvate => CO2 + 1-deoxy-D-xylulose 5-phosphate  (cytosol)
   Genes: SEED_fig_6666666_289138_peg_1824

7. 1-deoxy-D-xylulose reductoisomerase (DXPRIi), EC 1.1.1.267
   1-deoxy-D-xylulose 5-phosphate + H+ + NADPH => 2-C-methyl-D-erythritol 4-phosphate + NADP+  (cytosol)
   Genes: SEED_fig_6666666_289138_peg_382

8. 2-C-methyl-D-erythritol 4-phosphate cytidylyltransferase (MEPCT), EC 2.7.7.60
   2-C-methyl-D-erythritol 4-phosphate + CTP + H+ => 4-(cytidine 5'-diphospho)-2-C-methyl-D-erythritol + Diphosphate  (cytosol)
   Genes: SEED_fig_6666666_289138_peg_1207

9. 4-(cytidine 5'-diphospho)-2-C-methyl-D-erythritol kinase (CDPMEK), EC 2.7.1.148
   4-(cytidine 5'-diphospho)-2-C-methyl-D-erythritol + ATP => 2-phospho-4-(cytidine 5'-diphospho)-2-C-methyl-D-erythritol + ADP + H+  (cytosol)
   Genes: SEED_fig_6666666_289138_peg_4004

10. 2-C-methyl-D-erythritol 2,4-cyclodiphosphate synthase (MECDPS), EC 4.6.1.12
   2-phospho-4-(cytidine 5'-diphospho)-2-C-methyl-D-erythritol => 2-C-methyl-D-erythritol 2,4-cyclodiphosphate + CMP  (cytosol)
   Genes: SEED_fig_6666666_289138_peg_2838

11. 2C-methyl-D-erythritol 2,4 cyclodiphosphate dehydratase (MECDPDH5)
   2-C-methyl-D-erythritol 2,4-cyclodiphosphate + 2 Flavodoxin reduced + H+ => 2 Flavodoxin semi oxidized + 1-hydroxy-2-methyl-2-(E)-butenyl 4-diphosphate + H2O  (cytosol)
   Genes: SEED_fig_6666666_289138_peg_2370

12. 1-hydroxy-2-methyl-2-(E)-butenyl 4-diphosphate reductase (dmpp) (DMPPS), EC 1.17.1.2
   H+ + 1-hydroxy-2-methyl-2-(E)-butenyl 4-diphosphate + NADH => Dimethylallyl diphosphate + H2O + NAD+  (cytosol)
   Genes: SEED_fig_6666666_289138_peg_1854 or SEED_fig_6666666_289138_peg_1975

13. Dimethylallyltranstransferase (DMATT), EC 2.5.1.1
   Dimethylallyl diphosphate + Isopentenyl diphosphate => Geranyl diphosphate + Diphosphate  (cytosol)
   Genes: SEED_fig_6666666_289138_peg_1833 or SEED_fig_6666666_289138_peg_2355

14. Geranyltranstransferase (GRTT), EC 2.5.1.10
   Geranyl diphosphate + Isopentenyl diphosphate => Farnesyl diphosphate + Diphosphate  (cytosol)
   Genes: SEED_fig_6666666_289138_peg_1833 or SEED_fig_6666666_289138_peg_2355

15. Octaprenyl pyrophosphate synthase (OCTDPS), EC 2.5.1.90
   Farnesyl diphosphate + 5 Isopentenyl diphosphate => All-trans-Octaprenyl diphosphate + 5 Diphosphate  (cytosol)
   Genes: SEED_fig_6666666_289138_peg_2355

16. 1,4-dihydroxy-2-naphthoate octaprenyltransferase (DHNAOT)
   1,4-Dihydroxy-2-naphthoate + All-trans-Octaprenyl diphosphate => 2-Demethylmenaquinone 8 + CO2 + H+ + Diphosphate  (cytosol)
   Genes: SEED_fig_6666666_289138_peg_3999

17. S-adenosylmethione:2-demethylmenaquinone methyltransferase (AMMQT8_2)
   2-Demethylmenaquinone 8 + S-Adenosyl-L-methionine => S-Adenosyl-L-homocysteine + H+ + Menaquinone 8  (cytosol)
   Genes: SEED_fig_6666666_289138_peg_3636

18. 1,4-dihydroxy-2-naphthoate octaprenyltransferase (DHNAOT4), EC 2.5.1.74
   1,4-Dihydroxy-2-naphthoate + H+ + All-trans-Octaprenyl diphosphate => 2-Demethylmenaquinol 8 + CO2 + Diphosphate  (cytosol)
   Genes: SEED_fig_6666666_289138_peg_3999

19. S-adenosylmethione:2-demthylmenaquinole methyltransferase (menaquinone 8) (AMMQLT8), EC 2.1.1.163
   2-Demethylmenaquinol 8 + S-Adenosyl-L-methionine => S-Adenosyl-L-homocysteine + H+ + Menaquinol 8  (cytosol)
   Genes: SEED_fig_6666666_289138_peg_1385 or SEED_fig_6666666_289138_peg_3636

20. Undecaprenyl diphosphate synthase (UDCPDPS), EC 2.5.1, 2.5.1.31, 2.5.1.
   Farnesyl diphosphate + 8 Isopentenyl diphosphate => 8 Diphosphate + Undecaprenyl diphosphate  (cytosol)
   Genes: SEED_fig_6666666_289138_peg_2967

21. Isopentenyl-diphosphate D-isomerase (IPDDI), EC 5.3.3.2
   Isopentenyl diphosphate <=> Dimethylallyl diphosphate  (cytosol)
   Genes: SEED_fig_6666666_289138_peg_888

22. 1-hydroxy-2-methyl-2-(E)-butenyl 4-diphosphate reductase (ipdp) (IPDPS), EC 1.17.1.2
   H+ + 1-hydroxy-2-methyl-2-(E)-butenyl 4-diphosphate + NADH => H2O + Isopentenyl diphosphate + NAD+  (cytosol)
   Genes: SEED_fig_6666666_289138_peg_1854 or SEED_fig_6666666_289138_peg_1975

23. Pyridoxine 5'-phosphate synthase (PDX5PS)
   1-deoxy-D-xylulose 5-phosphate + NAD+ + O-Phospho-4-hydroxy-L-threonine => CO2 + H+ + 2 H2O + NADH + Pyridoxine 5'-phosphate + Phosphate  (cytosol)
   Genes: SEED_fig_6666666_289138_peg_2350 or (SEED_fig_6666666_289138_peg_2350 and SEED_fig_6666666_289138_peg_2975)

24. Pyridoxine 5'-phosphate oxidase (PDX5POi), EC 1.4.3.5
   O2 + Pyridoxine 5'-phosphate => Hydrogen peroxide + Pyridoxal 5'-phosphate  (cytosol)
   Genes: SEED_fig_6666666_289138_peg_1085 or SEED_fig_6666666_289138_peg_3718

25. D-alanine transaminase (ALATA_D2)
   D-Alanine + Pyridoxal 5'-phosphate => Pyridoxamine 5'-phosphate + Pyruvate  (cytosol)
   Genes: SEED_fig_6666666_289138_peg_3490

26. Hypothetical enyme (HYPOE), EC 3.1.3.74
   H2O + Pyridoxamine 5'-phosphate => Phosphate + Pyridoxamine  (cytosol)
   Genes: SEED_fig_6666666_289138_peg_1402

27. Pyridoxamine 5'-phosphate oxidase (PYAM5PO), EC 1.4.3.5
   H2O + O2 + Pyridoxamine 5'-phosphate => Hydrogen peroxide + Ammonium + Pyridoxal 5'-phosphate  (cytosol)
   Genes: SEED_fig_6666666_289138_peg_1085 or SEED_fig_6666666_289138_peg_3718

28. Alanine transaminase (ALATA_L2)
   L-Alanine + Pyridoxal 5'-phosphate => Pyridoxamine 5'-phosphate + Pyruvate  (cytosol)
   Genes: SEED_fig_6666666_289138_peg_3490

29. Pyridoxal 5-phosphate phosphatase (PYDXPP), EC 3.1.3.74
   H2O + Pyridoxal 5'-phosphate => Phosphate + Pyridoxal  (cytosol)
   Genes: SEED_fig_6666666_289138_peg_1402

30. Pyridoxal kinase (PYDXK), EC 2.7.1.35
   ATP + Pyridoxal => ADP + H+ + Pyridoxal 5'-phosphate  (cytosol)

31. Pyridoxine 5-phosphate phosphatase (PDXPP), EC 3.1.3.74
   H2O + Pyridoxine 5'-phosphate => Phosphate + Pyridoxine  (cytosol)
   Genes: SEED_fig_6666666_289138_peg_1402

32. Thiazole phosphate synthesis (THZPSN3)
   ATP + Dehydroglycine + 1-deoxy-D-xylulose 5-phosphate + H+ + IscS with bound sulfur + NADPH => 4-Methyl-5-(2-phosphoethyl)-thiazole + AMP + CO2 + 2 H2O + IscS sulfur acceptor protein + NADP+ + Diphosphate  (cytosol)
   Genes: SEED_fig_6666666_289138_peg_2932 or (SEED_fig_6666666_289138_peg_2932 and SEED_fig_6666666_289138_peg_3165) or (SEED_fig_6666666_289138_peg_2932 and SEED_fig_6666666_289138_peg_521) or (SEED_fig_6666666_289138_peg_2932 and SEED_fig_6666666_289138_peg_3158 and SEED_fig_6666666_289138_peg_3165)

33. Thiamine-phosphate diphosphorylase (TMPPP), EC 2.5.1.3
   2-Methyl-4-amino-5-hydroxymethylpyrimidine diphosphate + 4-Methyl-5-(2-phosphoethyl)-thiazole + H+ => Diphosphate + Thiamin monophosphate  (cytosol)
   Genes: SEED_fig_6666666_289138_peg_3163

34. Thiamine-phosphate kinase (TMPK), EC 2.7.4.16
   ATP + Thiamin monophosphate => ADP + Thiamine diphosphate  (cytosol)
   Genes: SEED_fig_6666666_289138_peg_3346

35. 2-oxoglutarate decarboxylase (OXGDC2), EC 4.1.1.71
   2-Oxoglutarate + H+ + Thiamine diphosphate => CO2 + Succinate semialdehyde-thiamin diphosphate anion  (cytosol)
   Genes: SEED_fig_6666666_289138_peg_741

36. 2-succinyl-6-hydroxy-2,4-cyclohexadiene 1-carboxylate synthase (SHCHCS2)
   Isochorismate + Succinate semialdehyde-thiamin diphosphate anion => 2-Succinyl-6-hydroxy-2,4-cyclohexadiene-1-carboxylate + Pyruvate + Thiamine diphosphate  (cytosol)
   Genes: SEED_fig_6666666_289138_peg_741

37. O-succinylbenzoate-CoA synthase (SUCBZS), EC 4.2.1.113
   2-Succinyl-6-hydroxy-2,4-cyclohexadiene-1-carboxylate => H2O + O-Succinylbenzoate  (cytosol)
   Genes: SEED_fig_6666666_289138_peg_2184 or SEED_fig_6666666_289138_peg_2483

38. O-succinylbenzoate-CoA ligase (SUCBZL), EC 6.2.1.26
   ATP + CoA + O-Succinylbenzoate => AMP + Diphosphate + O-Succinylbenzoyl-CoA  (cytosol)
   Genes: SEED_fig_6666666_289138_peg_2094

39. Naphthoate synthase (NPHS), EC 4.1.3.36
   O-Succinylbenzoyl-CoA => CoA + 1,4-Dihydroxy-2-naphthoate  (cytosol)
   Genes: SEED_fig_6666666_289138_peg_742

40. ISC Cysteine desulfuration (ICYSDS)
   L-Cysteine + IscS sulfur acceptor protein => L-Alanine + IscS with bound sulfur  (cytosol)
   Genes: SEED_fig_6666666_289138_peg_2932

41. ISC [2Fe-2S] regeneration (I2FE2SR)
   [2Fe-1S] desulfurated iron-sulfur cluster + IscS with bound sulfur + IscU scaffold protein => 4 H+ + IscS sulfur acceptor protein + IscU with bound [2Fe-2S] cluster  (cytosol)
   Genes: SEED_fig_6666666_289138_peg_2932

42. ISC [2Fe-2S] Synthesis II (I2FE2SS2)
   FADH2 + 2 Fe2+ + 2 IscS with bound sulfur + IscU with bound [2Fe-2S] cluster => FAD + 6 H+ + 2 IscS sulfur acceptor protein + IscU with two bound [2Fe-2S] clusters  (cytosol)
   Genes: SEED_fig_6666666_289138_peg_2932

43. ISC [4Fe-4S] Reduction (I4FE4SR)
   FADH2 + 2 H+ + IscU with two bound [2Fe-2S] clusters => FAD + IscU with bound [4Fe-4S] cluster  (cytosol)
   Genes: SEED_fig_6666666_289138_peg_2932

44. ISC [4Fe-4S] Transfer (I4FE4ST)
   4 H+ + IscU with bound [4Fe-4S] cluster => [4Fe-4S] iron-sulfur cluster + IscU scaffold protein  (cytosol)
   Genes: SEED_fig_6666666_289138_peg_2932 or SEED_fig_6666666_289138_peg_3348

45. Iron-sulfur cluster damage (peroxide, spontaneous) (FESD1s)
   2 [4Fe-4S] iron-sulfur cluster + 2 H+ + Hydrogen peroxide => 2 [3Fe-4S] damaged iron-sulfur cluster + 2 Fe3+ + 2 H2O  (cytosol)
   Genes: none (spontaneous)

46. Iron-sulfur cluster repair (FESR)
   [3Fe-4S] damaged iron-sulfur cluster + Fe2+ => [4Fe-4S] iron-sulfur cluster  (cytosol)
   Genes: SEED_fig_6666666_289138_peg_2924

47. Lipoate synthase (LIPOS)
   [4Fe-4S] iron-sulfur cluster + 2 S-Adenosyl-L-methionine + H+ + NAD+ + Octanoate (protein bound) => [2Fe-2S] iron-sulfur cluster + 2 5'-Deoxyadenosine + 2 Fe2+ + Lipoate (protein bound) + 2 L-Methionine + NADH  (cytosol)
   Genes: SEED_fig_6666666_289138_peg_2989

48. Biotin synthase (BTS5)
   [2Fe-2S] iron-sulfur cluster + S-Adenosyl-L-methionine + Dethiobiotin => [2Fe-1S] desulfurated iron-sulfur cluster + Biotin + 5'-Deoxyadenosine + H+ + L-Methionine  (cytosol)
   Genes: SEED_fig_6666666_289138_peg_836

49. SUF [2Fe-2S] regeneration (S2FE2SR)
   [2Fe-1S] desulfurated iron-sulfur cluster + ATP + H2O + SufBCD scaffold complex + SufSE with bound sulfur => ADP + 5 H+ + Phosphate + SufBCD with bound [2Fe-2S] cluster + SufSE sulfur acceptor complex  (cytosol)
   Genes: (SEED_fig_6666666_289138_peg_3622 and SEED_fig_6666666_289138_peg_3624 and SEED_fig_6666666_289138_peg_3625) or (SEED_fig_6666666_289138_peg_3622 and SEED_fig_6666666_289138_peg_3623 and SEED_fig_6666666_289138_peg_3624 and SEED_fig_6666666_289138_peg_3625) or (SEED_fig_6666666_289138_peg_3622 and SEED_fig_6666666_289138_peg_3624 and SEED_fig_6666666_289138_peg_3625 and SEED_fig_6666666_289138_peg_3626) or (SEED_fig_6666666_289138_peg_3622 and SEED_fig_6666666_289138_peg_3623 and SEED_fig_6666666_289138_peg_3624 and SEED_fig_6666666_289138_peg_3625 and SEED_fig_6666666_289138_peg_3626)

50. SUF [2Fe-2S] Synthesis II (S2FE2SS2)
   ATP + FADH2 + 2 Fe2+ + H2O + SufBCD with bound [2Fe-2S] cluster + 2 SufSE with bound sulfur => ADP + FAD + 7 H+ + Phosphate + SufBCD with two bound [2Fe-2S] clusters + 2 SufSE sulfur acceptor complex  (cytosol)
   Genes: (SEED_fig_6666666_289138_peg_3622 and SEED_fig_6666666_289138_peg_3624 and SEED_fig_6666666_289138_peg_3625) or (SEED_fig_6666666_289138_peg_3622 and SEED_fig_6666666_289138_peg_3623 and SEED_fig_6666666_289138_peg_3624 and SEED_fig_6666666_289138_peg_3625) or (SEED_fig_6666666_289138_peg_3622 and SEED_fig_6666666_289138_peg_3624 and SEED_fig_6666666_289138_peg_3625 and SEED_fig_6666666_289138_peg_3626) or (SEED_fig_6666666_289138_peg_3622 and SEED_fig_6666666_289138_peg_3623 and SEED_fig_6666666_289138_peg_3624 and SEED_fig_6666666_289138_peg_3625 and SEED_fig_6666666_289138_peg_3626)

51. SUF [4Fe-4S] Reduction (S4FE4SR)
   FADH2 + 2 H+ + SufBCD with two bound [2Fe-2S] clusters => FAD + SufBCD with bound [4Fe-4S] cluster  (cytosol)
   Genes: (SEED_fig_6666666_289138_peg_3624 and SEED_fig_6666666_289138_peg_3625) or (SEED_fig_6666666_289138_peg_3624 and SEED_fig_6666666_289138_peg_3625 and SEED_fig_6666666_289138_peg_3626)

52. SUF [4Fe-4S] Transfer (S4FE4ST)
   4 H+ + SufBCD with bound [4Fe-4S] cluster => [4Fe-4S] iron-sulfur cluster + SufBCD scaffold complex  (cytosol)
   Genes: SEED_fig_6666666_289138_peg_3624 and SEED_fig_6666666_289138_peg_3625 and SEED_fig_6666666_289138_peg_3626

53. SUF Cysteine desulfuration (SCYSDS)
   L-Cysteine + SufSE sulfur acceptor complex => L-Alanine + SufSE with bound sulfur  (cytosol)
   Genes: SEED_fig_6666666_289138_peg_3622 or (SEED_fig_6666666_289138_peg_3622 and SEED_fig_6666666_289138_peg_3623)

54. SUF [2Fe-2S] Transfer (S2FE2ST)
   4 H+ + SufBCD with bound [2Fe-2S] cluster => [2Fe-2S] iron-sulfur cluster + SufBCD scaffold complex  (cytosol)
   Genes: SEED_fig_6666666_289138_peg_3624 and SEED_fig_6666666_289138_peg_3625 and SEED_fig_6666666_289138_peg_3626

55. Biotin synthase (BTS3r), EC 2.8.1.6
   Dethiobiotin + 2 Sulfur <=> Biotin + Hydrogen sulfide  (cytosol)

56. 5'-deoxyadenosine nuclosidase (5DOAN)
   5'-Deoxyadenosine + H2O => 5'-deoxyribose + Adenine  (cytosol)

57. Ferrochelatase (FCLT), EC 4.99.1.1
   Fe2+ + Protoporphyrin => 2 H+ + Protoheme  (cytosol)
   Genes: SEED_fig_6666666_289138_peg_2933

58. Sirohydrochlorin ferrochelatase (SHCHF), EC 4.99.1.4
   Fe2+ + Sirohydrochlorin => 3 H+ + Siroheme  (cytosol)
   Genes: SEED_fig_6666666_289138_peg_2801 or SEED_fig_6666666_289138_peg_2802

59. ISC [2Fe-2S] Transfer (I2FE2ST)
   4 H+ + IscU with bound [2Fe-2S] cluster => [2Fe-2S] iron-sulfur cluster + IscU scaffold protein  (cytosol)
   Genes: SEED_fig_6666666_289138_peg_2932 or SEED_fig_6666666_289138_peg_3348

60. MoaD sulfuration (nadh, assumed) (MOADSUx)
   IscS with bound sulfur + MoaD Protein with bound AMP + NADH => AMP + IscS sulfur acceptor protein + MoaD Protein with thiocarboxylate + NAD+  (cytosol)
   Genes: SEED_fig_6666666_289138_peg_2932

61. Molybdopterin synthase (MPTS)
   Cyclic pyranopterin monophosphate + Cu2+ + 2 MoaD Protein with thiocarboxylate => 5 H+ + 2 MoaD Protein with carboxylate + Molybdopterin  (cytosol)
   Genes: SEED_fig_6666666_289138_peg_1113

62. Molybdopterin synthase sulfurylase (MPTSS)
   ATP + H+ + MoaD Protein with carboxylate => MoaD Protein with bound AMP + Diphosphate  (cytosol)

63. Molybdopterin adenylyltransferase (MPTAT), EC 2.7.7.75
   ATP + H+ + Molybdopterin => Adenylated molybdopterin + Diphosphate  (cytosol)

64. Bis-molybdenum cofactor synthase (BMOCOS)
   Molybdenum cofactor + Adenylated molybdopterin => AMP + Bis-molybdenum cofactor + Cu2+  (cytosol)
   Genes: SEED_fig_6666666_289138_peg_1110

65. Bis-molybdopterin guanine dinucleotide synthase (single GDP) (BMOGDS1)
   Bis-molybdenum cofactor + GTP + H+ => Bis-molybdopterin mono-guanine dinucleotide + Diphosphate  (cytosol)
   Genes: SEED_fig_6666666_289138_peg_1112

66. Bis-molybdopterin guanine dinucleotide synthase (BMOGDS2)
   Bis-molybdopterin mono-guanine dinucleotide + GTP + H+ => Bis-molybdopterin guanine dinucleotide + Diphosphate  (cytosol)
   Genes: SEED_fig_6666666_289138_peg_1112

67. Molybdenum cofactor synthase (MOCOS)
   2 H+ + Molybdate + Adenylated molybdopterin => AMP + Cu2+ + H2O + Molybdenum cofactor  (cytosol)
   Genes: SEED_fig_6666666_289138_peg_1110

68. Glutamyl-tRNA synthetase (GLUTRS), EC 6.1.1.24
   ATP + L-Glutamate + TRNA (Glu) => AMP + L-Glutamyl-tRNA(Glu) + Diphosphate  (cytosol)
   Genes: SEED_fig_6666666_289138_peg_40

69. Glutamyl-tRNA reductase (GLUTRR), EC 1.2.1.70
   L-Glutamyl-tRNA(Glu) + H+ + NADPH => L-Glutamate 1-semialdehyde + NADP+ + TRNA (Glu)  (cytosol)
   Genes: SEED_fig_6666666_289138_peg_2915

70. Glutamate-1-semialdehyde aminotransferase (G1SAT), EC 5.4.3.8
   L-Glutamate 1-semialdehyde <=> 5-Amino-4-oxopentanoate  (cytosol)
   Genes: SEED_fig_6666666_289138_peg_1187

71. Porphobilinogen synthase (PPBNGS), EC 4.2.1.24
   2 5-Amino-4-oxopentanoate => H+ + 2 H2O + Porphobilinogen  (cytosol)
   Genes: SEED_fig_6666666_289138_peg_1762

72. Hydroxymethylbilane synthase (HMBS), EC 4.3.1.8
   H2O + 4 Porphobilinogen => Hydroxymethylbilane + 4 Ammonium  (cytosol)
   Genes: SEED_fig_6666666_289138_peg_2817

73. Uroporphyrinogen-III synthase (UPP3S), EC 4.2.1.75
   Hydroxymethylbilane => H2O + Uroporphyrinogen III  (cytosol)
   Genes: SEED_fig_6666666_289138_peg_2801

74. Uroporphyrinogen methyltransferase (UPP3MT), EC 2.1.1.107
   2 S-Adenosyl-L-methionine + Uroporphyrinogen III => 2 S-Adenosyl-L-homocysteine + Dihydrosirohydrochlorin + H+  (cytosol)
   Genes: SEED_fig_6666666_289138_peg_2801 or SEED_fig_6666666_289138_peg_2802

75. Sirohydrochlorin dehydrogenase (NAD) (SHCHD2), EC 1.3.1.76
   Dihydrosirohydrochlorin + NAD+ => H+ + NADH + Sirohydrochlorin  (cytosol)
   Genes: SEED_fig_6666666_289138_peg_2801 or SEED_fig_6666666_289138_peg_2802

76. Uroporphyrinogen decarboxylase (uroporphyrinogen III) (UPPDC1), EC 4.1.1.37
   4 H+ + Uroporphyrinogen III => 4 CO2 + Coproporphyrinogen III  (cytosol)
   Genes: SEED_fig_6666666_289138_peg_1342

77. Coproporphyrinogen oxidase (O2 required) (CPPPGO), EC 1.3.3.3
   Coproporphyrinogen III + 2 H+ + O2 => 2 CO2 + 2 H2O + Protoporphyrinogen IX  (cytosol)
   Genes: SEED_fig_6666666_289138_peg_3749 or SEED_fig_6666666_289138_peg_4015 or SEED_fig_6666666_289138_peg_532

78. Protoporphyrinogen oxidase (aerobic) (PPPGO), EC 1.3.3.4
   1.5 O2 + Protoporphyrinogen IX => 3 H2O + Protoporphyrin  (cytosol)
   Genes: SEED_fig_6666666_289138_peg_1289 or SEED_fig_6666666_289138_peg_370

79. Oxygen Independent coproporphyrinogen-III oxidase (CPPPGO2), EC 1.3.99.22
   2 S-Adenosyl-L-methionine + Coproporphyrinogen III => 2 CO2 + 2 5'-Deoxyadenosine + 2 L-Methionine + Protoporphyrinogen IX  (cytosol)
   Genes: SEED_fig_6666666_289138_peg_532

80. O-Phospho-4-hydroxy-L-threonine:2-oxoglutarate aminotransferase (OHPBAT), EC 2.6.1.52
   L-Glutamate + 2-Oxo-3-hydroxy-4-phosphobutanoate <=> 2-Oxoglutarate + O-Phospho-4-hydroxy-L-threonine  (cytosol)
   Genes: SEED_fig_6666666_289138_peg_487

81. 4-Hydroxy-L-threonine synthase (4HTHRS), EC 4.2.3.1
   H2O + O-Phospho-4-hydroxy-L-threonine => 4-Hydroxy-L-threonine + Phosphate  (cytosol)
   Genes: SEED_fig_6666666_289138_peg_2427

82. 4-Hydroxy-L-threonine kinase (4HTHRK), EC 2.7.1
   4-Hydroxy-L-threonine + ATP => ADP + H+ + O-Phospho-4-hydroxy-L-threonine  (cytosol)
   Genes: SEED_fig_6666666_289138_peg_2428

83. 4-amino-2-methyl-5-phosphomethylpyrimidine synthetase (AMPMS)
   5-amino-1-(5-phospho-D-ribosyl)imidazole + H2O => 4-Amino-2-methyl-5-phosphomethylpyrimidine + 2 Formate + 4 H+  (cytosol)
   Genes: SEED_fig_6666666_289138_peg_3159

84. Phosphomethylpyrimidine kinase (PMPK), EC 2.7.4.7
   4-Amino-2-methyl-5-phosphomethylpyrimidine + ATP => 2-Methyl-4-amino-5-hydroxymethylpyrimidine diphosphate + ADP  (cytosol)
   Genes: SEED_fig_6666666_289138_peg_3162

85. 4-amino-2-methyl-5-phosphomethylpyrimidine synthetase (AMPMS2)
   5-amino-1-(5-phospho-D-ribosyl)imidazole + H2O + NAD+ => 4-Amino-2-methyl-5-phosphomethylpyrimidine + 2 Formate + 3 H+ + NADH  (cytosol)
   Genes: SEED_fig_6666666_289138_peg_3159

86. Aspartate 1-decarboxylase (ASP1DC), EC 4.1.1.15
   L-Aspartate + H+ => Beta-Alanine + CO2  (cytosol)
   Genes: SEED_fig_6666666_289138_peg_1579

87. Pantothenate synthase (PANTS), EC 6.3.2.1
   Beta-Alanine + ATP + (R)-Pantoate => AMP + H+ + (R)-Pantothenate + Diphosphate  (cytosol)
   Genes: SEED_fig_6666666_289138_peg_52

88. Pantothenate kinase (PNTK), EC 2.7.1.33
   ATP + (R)-Pantothenate => D-4'-Phosphopantothenate + ADP + H+  (cytosol)
   Genes: SEED_fig_6666666_289138_peg_2533 or SEED_fig_6666666_289138_peg_2869

89. Phosphopantothenate-cysteine ligase (PPNCL2), EC 6.3.2.5
   D-4'-Phosphopantothenate + CTP + L-Cysteine => N-((R)-4-Phosphopantothenoyl)-L-cysteine + CMP + H+ + Diphosphate  (cytosol)
   Genes: SEED_fig_6666666_289138_peg_4008

90. Phosphopantothenoylcysteine decarboxylase (PPCDC), EC 4.1.1.36
   N-((R)-4-Phosphopantothenoyl)-L-cysteine + H+ => CO2 + Pantetheine 4'-phosphate  (cytosol)
   Genes: SEED_fig_6666666_289138_peg_4008

91. Pantetheine-phosphate adenylyltransferase (PTPATi), EC 2.7.7.3
   ATP + H+ + Pantetheine 4'-phosphate => Dephospho-CoA + Diphosphate  (cytosol)
   Genes: SEED_fig_6666666_289138_peg_3130

92. Dephospho-CoA kinase (DPCOAK), EC 2.7.1.24
   ATP + Dephospho-CoA => ADP + CoA + H+  (cytosol)
   Genes: SEED_fig_6666666_289138_peg_3262

93. L-aspartate oxidase (ASPO3)
   L-Aspartate + Ubiquinone-8 => H+ + Iminoaspartate + Ubiquinol-8  (cytosol)

94. Quinolinate synthase (QULNS), EC 2.5.1.72
   Dihydroxyacetone phosphate + Iminoaspartate => 2 H2O + Phosphate + Quinolinate  (cytosol)
   Genes: SEED_fig_6666666_289138_peg_1479

95. Nicotinate-nucleotide diphosphorylase (carboxylating) (NNDPR), EC 2.4.2.19
   2 H+ + 5-Phospho-alpha-D-ribose 1-diphosphate + Quinolinate => CO2 + Nicotinate D-ribonucleotide + Diphosphate  (cytosol)
   Genes: SEED_fig_6666666_289138_peg_1430

96. Biotin synthase (ala-L producing) (BTS2)
   L-Cysteine + Dethiobiotin => L-Alanine + Biotin + 2 H+  (cytosol)
   Genes: SEED_fig_6666666_289138_peg_836

97. Biotin synthase (BTS4), EC 2.8.1.6
   S-Adenosyl-L-methionine + Dethiobiotin + Sulfur => Biotin + 5'-Deoxyadenosine + H+ + L-Methionine  (cytosol)
   Genes: SEED_fig_6666666_289138_peg_836

98. Cyclic pyranopterin monophosphate synthase (CPMPS), EC 4.1.99.18
   GTP + H2O => Cyclic pyranopterin monophosphate + Diphosphate  (cytosol)
   Genes: SEED_fig_6666666_289138_peg_1116 or (SEED_fig_6666666_289138_peg_1111 and SEED_fig_6666666_289138_peg_1116)

99. 3,4-Dihydroxy-2-butanone-4-phosphate synthase (DB4PS), EC 4.1.99.12
   D-Ribulose 5-phosphate => 3,4-dihydroxy-2-butanone 4-phosphate + Formate + H+  (cytosol)
   Genes: SEED_fig_6666666_289138_peg_3187

100. Riboflavin synthase (RBFSa), EC 2.5.1.78
   4-(1-D-Ribitylamino)-5-aminouracil + 3,4-dihydroxy-2-butanone 4-phosphate => 6,7-Dimethyl-8-(1-D-ribityl)lumazine + 2 H2O + Phosphate  (cytosol)
   Genes: SEED_fig_6666666_289138_peg_2867 or (SEED_fig_6666666_289138_peg_1244 and SEED_fig_6666666_289138_peg_2867)

101. Riboflavin synthase (RBFSb), EC 2.5.1.9
   2 6,7-Dimethyl-8-(1-D-ribityl)lumazine => 4-(1-D-Ribitylamino)-5-aminouracil + Riboflavin  (cytosol)
   Genes: SEED_fig_6666666_289138_peg_2867 or (SEED_fig_6666666_289138_peg_1244 and SEED_fig_6666666_289138_peg_2867)

102. Flavin reductase (FLVR), EC 1.5.1.41
   H+ + NADPH + Riboflavin => NADP+ + Reduced riboflavin  (cytosol)
   Genes: SEED_fig_6666666_289138_peg_3459

103. Flavin reductase (NAD) (FLVRx), EC 1.5.1.41
   H+ + NADH + Riboflavin => NAD+ + Reduced riboflavin  (cytosol)
   Genes: SEED_fig_6666666_289138_peg_3459

104. Riboflavin kinase (RBFK), EC 2.7.1.26
   ATP + Riboflavin => ADP + FMN + H+  (cytosol)
   Genes: SEED_fig_6666666_289138_peg_1485

105. FMN adenylyltransferase (FMNAT), EC 2.7.7.2
   ATP + FMN + H+ => FAD + Diphosphate  (cytosol)
   Genes: SEED_fig_6666666_289138_peg_1485

106. FMN reductase (FMNRx), EC 1.5.1.42
   FMN + H+ + NADH => Reduced FMN + NAD+  (cytosol)
   Genes: SEED_fig_6666666_289138_peg_1358

107. Erythrose 4-phosphate dehydrogenase (E4PD), EC 1.2.1.72
   D-Erythrose 4-phosphate + H2O + NAD+ <=> 4-Phospho-D-erythronate + 2 H+ + NADH  (cytosol)
   Genes: SEED_fig_6666666_289138_peg_1494

108. Erythronate 4-phosphate (4per) dehydrogenase (PERD), EC 1.1.1.290
   4-Phospho-D-erythronate + NAD+ <=> H+ + NADH + 2-Oxo-3-hydroxy-4-phosphobutanoate  (cytosol)
   Genes: SEED_fig_6666666_289138_peg_2353

109. GDP diphosphokinase (GDPDPK), EC 2.7.6.5
   ATP + GDP => AMP + H+ + Guanosine 3',5'-bis(diphosphate)  (cytosol)
   Genes: SEED_fig_6666666_289138_peg_2478

110. Guanosine-3',5'-bis(diphosphate) 3'-diphosphatase (PPGPPDP), EC 3.1.7.2
   H2O + Guanosine 3',5'-bis(diphosphate) => GDP + Diphosphate  (cytosol)
   Genes: SEED_fig_6666666_289138_peg_2836

111. Glutathione oxidoreductase (GTHOr), EC 1.8.1.7
   Oxidized glutathione + H+ + NADPH <=> 2 Reduced glutathione + NADP+  (cytosol)
   Genes: SEED_fig_6666666_289138_peg_613

112. Formaldehyde glutathione ligase (spontaneous) (FALGTHLs), EC 4.4.1.22
   Formaldehyde + Reduced glutathione <=> Hydroxymethylglutathione  (cytosol)
   Genes: none (spontaneous)

113. Formaldehyde dehydrogenase (FALDH2), EC 1.1.1, 1.1.1.284
   Hydroxymethylglutathione + NAD+ <=> S-Formylglutathione + H+ + NADH  (cytosol)
   Genes: SEED_fig_6666666_289138_peg_2311

114. S-Formylglutathione hydralase (SFGTHi), EC 3.1.2.12
   S-Formylglutathione + H2O => Formate + Reduced glutathione + H+  (cytosol)
   Genes: SEED_fig_6666666_289138_peg_2312

115. GTP cyclohydrolase I (GTPCI), EC 3.5.4.16
   GTP + H2O => 2-Amino-4-hydroxy-6-(erythro-1,2,3-trihydroxypropyl)dihydropteridine triphosphate + Formate + H+  (cytosol)
   Genes: SEED_fig_6666666_289138_peg_2888

116. Dihydroneopterin triphosphate pyrophosphatase (DNTPPA), EC 3.6.1.67
   2-Amino-4-hydroxy-6-(erythro-1,2,3-trihydroxypropyl)dihydropteridine triphosphate + H2O => Dihydroneopterin monophosphate + H+ + Diphosphate  (cytosol)
   Genes: SEED_fig_6666666_289138_peg_2354 or SEED_fig_6666666_289138_peg_530

117. Dihydroneopterin monophosphate dephosphorylase (DNMPPA), EC 3.6.1.-
   Dihydroneopterin monophosphate + H2O => Dihydroneopterin + Phosphate  (cytosol)
   Genes: SEED_fig_6666666_289138_peg_2354 or SEED_fig_6666666_289138_peg_530

118. Dihydroneopterin aldolase reversible (DHNPA2r), EC 4.1.2.25
   Dihydroneopterin <=> 6-hydroxymethyl dihydropterin + Glycolaldehyde  (cytosol)
   Genes: SEED_fig_6666666_289138_peg_2672

119. 6-hydroxymethyl-dihydropterin pyrophosphokinase (HPPK2), EC 2.7.6.3
   6-hydroxymethyl dihydropterin + ATP => 6-hydroxymethyl-dihydropterin pyrophosphate + AMP + H+  (cytosol)
   Genes: SEED_fig_6666666_289138_peg_834

120. GTP cyclohydrolase II (25drapp) (GTPCII2), EC 3.5.4.25
   GTP + 3 H2O => 2,5-Diamino-6-(ribosylamino)-4-(3H)-pyrimidinone 5'-phosphate + Formate + 2 H+ + Diphosphate  (cytosol)
   Genes: SEED_fig_6666666_289138_peg_3187

121. Diaminohydroxyphosphoribosylaminopryrimidine deaminase (25drapp) (DHPPDA2), EC 3.5.4.26
   2,5-Diamino-6-(ribosylamino)-4-(3H)-pyrimidinone 5'-phosphate + H+ + H2O => 5-Amino-6-(5'-phosphoribosylamino)uracil + Ammonium  (cytosol)
   Genes: SEED_fig_6666666_289138_peg_369

122. 5-amino-6-(5-phosphoribosylamino)uracil reductase (APRAUR), EC 1.1.1.193
   5-Amino-6-(5'-phosphoribosylamino)uracil + H+ + NADPH => 5-Amino-6-(5'-phosphoribitylamino)uracil + NADP+  (cytosol)
   Genes: SEED_fig_6666666_289138_peg_2867 or SEED_fig_6666666_289138_peg_369

123. Pyrimidine phosphatase (PMDPHT), EC 3.1.3.-
   5-Amino-6-(5'-phosphoribitylamino)uracil + H2O => 4-(1-D-Ribitylamino)-5-aminouracil + Phosphate  (cytosol)
   Genes: SEED_fig_6666666_289138_peg_2867

124. GTP diphosphokinase (GTPDPK), EC 2.7.6.5
   ATP + GTP => AMP + Guanosine 3'-diphosphate 5'-triphosphate + H+  (cytosol)
   Genes: SEED_fig_6666666_289138_peg_2478

125. Guanosine 3'-diphosphate 5'-triphosphate 3'-diphosphatase (GDPTPDP), EC 3.1.7.2
   Guanosine 3'-diphosphate 5'-triphosphate + H2O => GTP + Diphosphate  (cytosol)
   Genes: SEED_fig_6666666_289138_peg_2836

126. Hydroxymethylpyrimidine kinase (ATP) (HMPK1), EC 2.7.1.49
   4-Amino-5-hydroxymethyl-2-methylpyrimidine + ATP => 4-Amino-2-methyl-5-phosphomethylpyrimidine + ADP + H+  (cytosol)
   Genes: SEED_fig_6666666_289138_peg_3162

127. Isochorismate synthase (ICHORS), EC 5.4.4.2
   Chorismate <=> Isochorismate  (cytosol)
   Genes: SEED_fig_6666666_289138_peg_740

128. Lipoyl(octanoyl) transferase (LIPOCT)
   H+ + Octanoyl-ACP (n-C8:0ACP) => Acyl carrier protein + Octanoate (protein bound)  (cytosol)
   Genes: SEED_fig_6666666_289138_peg_1616

129. 3-methyl-2-oxobutanoate hydroxymethyltransferase (MOHMT), EC 2.1.2.11
   3-Methyl-2-oxobutanoate + H2O + 5,10-Methylenetetrahydrofolate => 2-Dehydropantoate + 5,6,7,8-Tetrahydrofolate  (cytosol)
   Genes: SEED_fig_6666666_289138_peg_3618

130. 2-dehydropantoate 2-reductase (DPR), EC 1.1.1.169
   2-Dehydropantoate + H+ + NADPH => NADP+ + (R)-Pantoate  (cytosol)
   Genes: SEED_fig_6666666_289138_peg_878

131. NAD diphosphatase (NADDP), EC 3.6.1.9
   H2O + NAD+ => AMP + 2 H+ + NMN  (cytosol)
   Genes: SEED_fig_6666666_289138_peg_905

132. Nicotinamide-nucleotide adenylyltransferase (NMNAT), EC 2.7.7.18
   ATP + H+ + NMN => NAD+ + Diphosphate  (cytosol)
   Genes: SEED_fig_6666666_289138_peg_188

133. NAD kinase (NADK), EC 2.7.1.23
   ATP + NAD+ => ADP + H+ + NADP+  (cytosol)
   Genes: SEED_fig_6666666_289138_peg_2970

134. NAD synthase (nh3) (NADS1), EC 6.3.1.5
   ATP + Deamino-NAD+ + Ammonium => AMP + H+ + NAD+ + Diphosphate  (cytosol)
   Genes: SEED_fig_6666666_289138_peg_1885

135. Nmn hydrolysis (NMNR), EC 3.1.3.5
   H2O + NMN => Phosphate + N Ribosylnicotinamide C11H15N2O5  (extracellular space)
   Genes: SEED_fig_6666666_289138_peg_323

136. Nicotinamidase (NNAM), EC 3.5.1.19
   H2O + Nicotinamide => Nicotinate + Ammonium  (cytosol)
   Genes: SEED_fig_6666666_289138_peg_499

137. Ribosylnicotinamide kinase (RNMK), EC 2.7.1.22
   ATP + N Ribosylnicotinamide C11H15N2O5 => ADP + H+ + NMN  (cytosol)
   Genes: SEED_fig_6666666_289138_peg_1987

138. Tyrosine lyase (TYRL), EC 4.1.99.19
   S-Adenosyl-L-methionine + NADPH + L-Tyrosine => P-Cresol + 5'-Deoxyadenosine + Dehydroglycine + H+ + L-Methionine + NADP+  (cytosol)
   Genes: SEED_fig_6666666_289138_peg_3164